Membrane Lipid Metabolism in an organism or community that the file does not name
Subsystem of Model Exported from COBRA Toolbox (davissineath/oncovirus-hpv), a genome-scale metabolic model of an organism or community that the file does not name. It holds 4 reactions and 4 genes.
The model file names no subsystems; reactions are grouped by the subsystem or pathway that their identifiers have in BiGG, VMH, KEGG or MetaCyc, so a group may be only a fragment of its pathway.

1. acetyl-CoA C-acetyltransferase (ACACT1r), EC 2.3.1.9
   2 acetyl-CoA(4-) <-> acetoacetyl-CoA(4-) + coenzyme A(4-)  (cytoplasm)
   Genes: HGNC:94

2. Acetyl-CoA ACP transacylase (ACOATA), EC 2.3.1.-, 2.3.1.179, 2.3.1.180
   acyl-carrier protein + acetyl-CoA(4-) <-> acetyl-[acyl-carrier protein] + coenzyme A(4-)  (cytoplasm)
   Genes: HGNC:3594

3. Malonyl-CoA-ACP transacylase (MCOATA), EC 2.3.1.-, 2.3.1.0, 2.3.1.39
   acyl-carrier protein + proton + malonyl-CoA(5-) <-> coenzyme A(4-) + carboxyacetyl-[acyl-carrier protein]  (cytoplasm)
   Genes: HGNC:3594

4. acetyl-CoA carboxylase (ACCOAC), EC 6.4.1.2
   acetyl-CoA(4-) + ATP(4-) + hydrogencarbonate -> ADP(3-) + proton + malonyl-CoA(5-) + hydrogenphosphate  (cytoplasm)
   Genes: HGNC:84 or HGNC:84 or (HGNC:84 and HGNC:85) or (HGNC:84 and HGNC:85) or HGNC:84 or (HGNC:85 and HGNC:84) or (HGNC:84 and HGNC:85) or HGNC:84 or (HGNC:84 and HGNC:85) or HGNC:84

Genes: HGNC:94, HGNC:84, HGNC:85, HGNC:3594